One subsystem of EMBL GEMs Campylobacter jejuni subsp jejuni NCTC 11168 ATCC 700819, a genome-scale metabolic model of Campylobacter jejuni subsp jejuni NCTC 11168 ATCC 700819: 86 reactions and 70 genes.
The model file names no subsystems; reactions are grouped by the subsystem or pathway that their identifiers have in BiGG, VMH, KEGG or MetaCyc, so a group may be only a fragment of its pathway.

1. 4-aminobenzoate synthase, EC 4.1.3.38
   4-amino-4-deoxychorismate => 4-Aminobenzoate + H+ + Pyruvate  (cytosol)
   Genes: YP_002343960.1

2. 1-deoxy-D-xylulose 5-phosphate synthase, EC 2.2.1.7
   Glyceraldehyde 3-phosphate + H+ + Pyruvate => CO2 + 1-deoxy-D-xylulose 5-phosphate  (cytosol)
   Genes: YP_002343759.1

3. 1-deoxy-D-xylulose reductoisomerase, EC 1.1.1.267
   1-deoxy-D-xylulose 5-phosphate + H+ + NADPH => 2-C-methyl-D-erythritol 4-phosphate + NADP+  (cytosol)
   Genes: YP_002344734.1

4. 2-C-methyl-D-erythritol 4-phosphate cytidylyltransferase, EC 2.7.7.60
   2-C-methyl-D-erythritol 4-phosphate + CTP + H+ => 4-(cytidine 5'-diphospho)-2-C-methyl-D-erythritol + Diphosphate  (cytosol)
   Genes: YP_002344976.1

5. 4-(cytidine 5'-diphospho)-2-C-methyl-D-erythritol kinase, EC 2.7.1.148
   4-(cytidine 5'-diphospho)-2-C-methyl-D-erythritol + ATP => 2-phospho-4-(cytidine 5'-diphospho)-2-C-methyl-D-erythritol + ADP + H+  (cytosol)
   Genes: YP_002344497.1

6. 2-C-methyl-D-erythritol 2,4-cyclodiphosphate synthase, EC 4.6.1.12
   2-phospho-4-(cytidine 5'-diphospho)-2-C-methyl-D-erythritol => 2-C-methyl-D-erythritol 2,4-cyclodiphosphate + CMP  (cytosol)
   Genes: YP_002344976.1

7. Pyridoxine 5'-phosphate synthase
   1-deoxy-D-xylulose 5-phosphate + NAD+ + O-Phospho-4-hydroxy-L-threonine => CO2 + H+ + 2 H2O + NADH + Pyridoxine 5'-phosphate + Phosphate  (cytosol)
   Genes: YP_002344629.1 and YP_002344630.1

8. Pyridoxine 5'-phosphate oxidase, EC 1.4.3.5
   O2 + Pyridoxine 5'-phosphate => Hydrogen peroxide + Pyridoxal 5'-phosphate  (cytosol)

9. Thiazole phosphate synthesis
   ATP + L-Cysteine + 1-deoxy-D-xylulose 5-phosphate + L-Tyrosine => 4-Methyl-5-(2-phosphoethyl)-thiazole + L-Alanine + AMP + CO2 + H+ + H2O + Diphosphate + 4-Hydroxy-benzyl alcohol  (cytosol)
   Genes: YP_002344440.1 or YP_002344442.1

10. Thiamine-phosphate diphosphorylase, EC 2.5.1.3
   2-Methyl-4-amino-5-hydroxymethylpyrimidine diphosphate + 4-Methyl-5-(2-phosphoethyl)-thiazole + H+ => Diphosphate + Thiamin monophosphate  (cytosol)
   Genes: YP_002344438.1 or YP_002344474.1 or YP_002344475.1

11. Thiamine-phosphate kinase, EC 2.7.4.16
   ATP + Thiamin monophosphate => ADP + Thiamine diphosphate  (cytosol)
   Genes: YP_002344840.1

12. Acidphosphatase, EC 3.1.3.2
   2 H2O + Thiamine diphosphate => H+ + 2 Phosphate + Thiamin  (cytosol)

13. S-adenosylmethione:2-demethylmenaquinone methyltransferase
   2-Demethylmenaquinone 8 + S-Adenosyl-L-methionine => S-Adenosyl-L-homocysteine + H+ + Menaquinone 8  (cytosol)

14. 4-amino-2-methyl-5-phosphomethylpyrimidine synthetase
   5-amino-1-(5-phospho-D-ribosyl)imidazole + H2O + NAD+ => 4-Amino-2-methyl-5-phosphomethylpyrimidine + 2 Formate + 3 H+ + NADH  (cytosol)
   Genes: YP_002343887.1

15. Phosphomethylpyrimidine kinase, EC 2.7.4.7
   4-Amino-2-methyl-5-phosphomethylpyrimidine + ATP => 2-Methyl-4-amino-5-hydroxymethylpyrimidine diphosphate + ADP  (cytosol)
   Genes: YP_002344475.1

16. 5-amino-6-(5-phosphoribosylamino)uracil reductase, EC 1.1.1.193
   5-Amino-6-(5'-phosphoribosylamino)uracil + H+ + NADPH => 5-Amino-6-(5'-phosphoribitylamino)uracil + NADP+  (cytosol)
   Genes: YP_002344991.1

17. Pyrimidine phosphatase, EC 3.1.3.-
   5-Amino-6-(5'-phosphoribitylamino)uracil + H2O => 4-(1-D-Ribitylamino)-5-aminouracil + Phosphate  (cytosol)

18. Riboflavin synthase, EC 2.5.1.78
   4-(1-D-Ribitylamino)-5-aminouracil + 3,4-dihydroxy-2-butanone 4-phosphate => 6,7-Dimethyl-8-(1-D-ribityl)lumazine + 2 H2O + Phosphate  (cytosol)
   Genes: YP_002343820.1 and YP_002344609.1

19. Riboflavin synthase, EC 2.5.1.9
   2 6,7-Dimethyl-8-(1-D-ribityl)lumazine => 4-(1-D-Ribitylamino)-5-aminouracil + Riboflavin  (cytosol)
   Genes: YP_002343820.1 and YP_002344609.1

20. Riboflavin kinase, EC 2.7.1.26
   ATP + Riboflavin => ADP + FMN + H+  (cytosol)
   Genes: YP_002344019.1

21. FMN adenylyltransferase, EC 2.7.7.2
   ATP + FMN + H+ => FAD + Diphosphate  (cytosol)
   Genes: YP_002344019.1

22. FMN reductase, EC 1.5.1.42
   FMN + H+ + NADH => Reduced FMN + NAD+  (cytosol)

23. Aspartate 1-decarboxylase, EC 4.1.1.15
   L-Aspartate + H+ => Beta-Alanine + CO2  (cytosol)
   Genes: YP_002343734.1

24. Pantothenate synthase, EC 6.3.2.1
   Beta-Alanine + ATP + (R)-Pantoate => AMP + H+ + (R)-Pantothenate + Diphosphate  (cytosol)
   Genes: YP_002343735.1

25. Pantothenate kinase, EC 2.7.1.33
   ATP + (R)-Pantothenate => D-4'-Phosphopantothenate + ADP + H+  (cytosol)
   Genes: YP_002343831.1

26. Phosphopantothenate-cysteine ligase, EC 6.3.2.5
   D-4'-Phosphopantothenate + CTP + L-Cysteine => N-((R)-4-Phosphopantothenoyl)-L-cysteine + CMP + H+ + Diphosphate  (cytosol)
   Genes: YP_002344229.1

27. Phosphopantothenoylcysteine decarboxylase, EC 4.1.1.36
   N-((R)-4-Phosphopantothenoyl)-L-cysteine + H+ => CO2 + Pantetheine 4'-phosphate  (cytosol)
   Genes: YP_002344229.1

28. Pantetheine-phosphate adenylyltransferase, EC 2.7.7.3
   ATP + H+ + Pantetheine 4'-phosphate => Dephospho-CoA + Diphosphate  (cytosol)
   Genes: YP_002344174.1

29. Dephospho-CoA kinase, EC 2.7.1.24
   ATP + Dephospho-CoA => ADP + CoA + H+  (cytosol)
   Genes: YP_002344902.1

30. Biotin synthase (ala-L producing)
   L-Cysteine + Dethiobiotin => L-Alanine + Biotin + 2 H+  (cytosol)
   Genes: YP_002345051.1

31. Biotin synthase, EC 2.8.1.6
   Dethiobiotin + 2 Sulfur <=> Biotin + Hydrogen sulfide  (cytosol)

32. Cyclic pyranopterin monophosphate synthase, EC 4.1.99.18
   GTP + H2O => Cyclic pyranopterin monophosphate + Diphosphate  (cytosol)

33. Molybdopterin synthase
   Cyclic pyranopterin monophosphate + Cu2+ + 2 MoaD Protein with thiocarboxylate => 5 H+ + 2 MoaD Protein with carboxylate + Molybdopterin  (cytosol)

34. Molybdopterin synthase sulfurylase
   ATP + H+ + MoaD Protein with carboxylate => MoaD Protein with bound AMP + Diphosphate  (cytosol)

35. MoaD sulfuration (nadh, assumed)
   IscS with bound sulfur + MoaD Protein with bound AMP + NADH => AMP + IscS sulfur acceptor protein + MoaD Protein with thiocarboxylate + NAD+  (cytosol)

36. ISC Cysteine desulfuration
   L-Cysteine + IscS sulfur acceptor protein => L-Alanine + IscS with bound sulfur  (cytosol)
   Genes: YP_002343683.1

37. Molybdopterin adenylyltransferase, EC 2.7.7.75
   ATP + H+ + Molybdopterin => Adenylated molybdopterin + Diphosphate  (cytosol)
   Genes: YP_002344143.1

38. Bis-molybdenum cofactor synthase
   Molybdenum cofactor + Adenylated molybdopterin => AMP + Bis-molybdenum cofactor + Cu2+  (cytosol)
   Genes: YP_002344264.1 or YP_002344897.1

39. Bis-molybdopterin guanine dinucleotide synthase (single GDP)
   Bis-molybdenum cofactor + GTP + H+ => Bis-molybdopterin mono-guanine dinucleotide + Diphosphate  (cytosol)
   Genes: YP_002344248.1 or YP_002344887.1

40. Bis-molybdopterin guanine dinucleotide synthase
   Bis-molybdopterin mono-guanine dinucleotide + GTP + H+ => Bis-molybdopterin guanine dinucleotide + Diphosphate  (cytosol)
   Genes: YP_002344248.1 or YP_002344887.1

41. Molybdenum cofactor synthase
   2 H+ + Molybdate + Adenylated molybdopterin => AMP + Cu2+ + H2O + Molybdenum cofactor  (cytosol)
   Genes: YP_002344264.1 or YP_002344897.1

42. 3,4-Dihydroxy-2-butanone-4-phosphate synthase, EC 4.1.99.12
   D-Ribulose 5-phosphate => 3,4-dihydroxy-2-butanone 4-phosphate + Formate + H+  (cytosol)
   Genes: YP_002344002.1

43. Dihydrofolate synthase, EC 6.3.2.17
   ATP + Dihydropteroate + L-Glutamate => ADP + 7,8-Dihydrofolate + H+ + Phosphate  (cytosol)
   Genes: YP_002344481.1

44. Dihydrofolate reductase, EC 1.5.1.3
   7,8-Dihydrofolate + H+ + NADPH <=> NADP+ + 5,6,7,8-Tetrahydrofolate  (cytosol)

45. 1,4-dihydroxy-2-napthoyl-CoA synthase
   H+ + O-Succinylbenzoyl-CoA => 1,4-dihydroxy-2-napthoyl-CoA + H2O  (cytosol)

46. 1,4-dihydroxy-2-napthoyl-CoA thioesterase
   1,4-dihydroxy-2-napthoyl-CoA + H2O => CoA + 1,4-Dihydroxy-2-naphthoate + H+  (cytosol)
   Genes: YP_002344363.1

47. 1,4-dihydroxy-2-naphthoate octaprenyltransferase, EC 2.5.1.74
   1,4-Dihydroxy-2-naphthoate + H+ + All-trans-Octaprenyl diphosphate => 2-Demethylmenaquinol 8 + CO2 + Diphosphate  (cytosol)

48. 1-hydroxy-2-methyl-2-(E)-butenyl 4-diphosphate reductase (dmpp), EC 1.17.1.2
   H+ + 1-hydroxy-2-methyl-2-(E)-butenyl 4-diphosphate + NADH => Dimethylallyl diphosphate + H2O + NAD+  (cytosol)
   Genes: YP_002344292.1 or YP_002344293.1

49. Dimethylallyltranstransferase, EC 2.5.1.1
   Dimethylallyl diphosphate + Isopentenyl diphosphate => Geranyl diphosphate + Diphosphate  (cytosol)
   Genes: YP_002345013.1

50. Geranyltranstransferase, EC 2.5.1.10
   Geranyl diphosphate + Isopentenyl diphosphate => Farnesyl diphosphate + Diphosphate  (cytosol)
   Genes: YP_002345013.1

51. Octaprenyl pyrophosphate synthase, EC 2.5.1.90
   Farnesyl diphosphate + 5 Isopentenyl diphosphate => All-trans-Octaprenyl diphosphate + 5 Diphosphate  (cytosol)
   Genes: YP_002343972.1

52. Hydroxybenzoate octaprenyltransferase, EC 2.5.1.39
   4-Hydroxybenzoate + All-trans-Octaprenyl diphosphate => 3-Octaprenyl-4-hydroxybenzoate + Diphosphate  (cytosol)
   Genes: YP_002343624.1

53. Octaprenyl-hydroxybenzoate decarboxylase, EC 4.1.1.98
   3-Octaprenyl-4-hydroxybenzoate + H+ => 2-Octaprenylphenol + CO2  (cytosol)
   Genes: YP_002343977.1 or YP_002344175.1

54. 2-Octaprenylphenol hydroxylase
   2-Octaprenylphenol + 0.5 O2 => 2-Octaprenyl-6-hydroxyphenol  (cytosol)

55. Undecaprenyl diphosphate synthase, EC 2.5.1, 2.5.1.31, 2.5.1.
   Farnesyl diphosphate + 8 Isopentenyl diphosphate => 8 Diphosphate + Undecaprenyl diphosphate  (cytosol)
   Genes: YP_002344231.1

56. Erythrose 4-phosphate dehydrogenase, EC 1.2.1.72
   D-Erythrose 4-phosphate + H2O + NAD+ <=> 4-Phospho-D-erythronate + 2 H+ + NADH  (cytosol)
   Genes: YP_002344786.1

57. Erythronate 4-phosphate (4per) dehydrogenase, EC 1.1.1.290
   4-Phospho-D-erythronate + NAD+ <=> H+ + NADH + 2-Oxo-3-hydroxy-4-phosphobutanoate  (cytosol)

58. O-Phospho-4-hydroxy-L-threonine:2-oxoglutarate aminotransferase, EC 2.6.1.52
   L-Glutamate + 2-Oxo-3-hydroxy-4-phosphobutanoate <=> 2-Oxoglutarate + O-Phospho-4-hydroxy-L-threonine  (cytosol)

59. GDP diphosphokinase, EC 2.7.6.5
   ATP + GDP => AMP + H+ + Guanosine 3',5'-bis(diphosphate)  (cytosol)
   Genes: YP_002344663.1

60. Guanosine-3',5'-bis(diphosphate) 3'-diphosphatase, EC 3.1.7.2
   H2O + Guanosine 3',5'-bis(diphosphate) => GDP + Diphosphate  (cytosol)
   Genes: YP_002344663.1

61. Glutathione oxidoreductase, EC 1.8.1.7
   Oxidized glutathione + H+ + NADPH <=> 2 Reduced glutathione + NADP+  (cytosol)

62. GTP cyclohydrolase I, EC 3.5.4.16
   GTP + H2O => 2-Amino-4-hydroxy-6-(erythro-1,2,3-trihydroxypropyl)dihydropteridine triphosphate + Formate + H+  (cytosol)
   Genes: YP_002343652.1 or YP_002345090.1

63. Dihydroneopterin triphosphate pyrophosphatase, EC 3.6.1.67
   2-Amino-4-hydroxy-6-(erythro-1,2,3-trihydroxypropyl)dihydropteridine triphosphate + H2O => Dihydroneopterin monophosphate + H+ + Diphosphate  (cytosol)
   Genes: YP_002344011.1 or YP_002344546.1 or YP_002344552.1

64. Dihydroneopterin monophosphate dephosphorylase, EC 3.6.1.-
   Dihydroneopterin monophosphate + H2O => Dihydroneopterin + Phosphate  (cytosol)
   Genes: YP_002344011.1 or YP_002344546.1 or YP_002344552.1

65. GTP diphosphokinase, EC 2.7.6.5
   ATP + GTP => AMP + Guanosine 3'-diphosphate 5'-triphosphate + H+  (cytosol)
   Genes: YP_002344663.1

66. Guanosine 3'-diphosphate 5'-triphosphate 3'-diphosphatase, EC 3.1.7.2
   Guanosine 3'-diphosphate 5'-triphosphate + H2O => GTP + Diphosphate  (cytosol)
   Genes: YP_002344663.1

67. Hydroxyethylthiazole kinase, EC 2.7.1.50
   4-Methyl-5-(2-hydroxyethyl)-thiazole + ATP => 4-Methyl-5-(2-phosphoethyl)-thiazole + ADP + H+  (cytosol)

68. Hydroxymethylpyrimidine kinase (ATP), EC 2.7.1.49
   4-Amino-5-hydroxymethyl-2-methylpyrimidine + ATP => 4-Amino-2-methyl-5-phosphomethylpyrimidine + ADP + H+  (cytosol)
   Genes: YP_002344475.1

69. 1-hydroxy-2-methyl-2-(E)-butenyl 4-diphosphate reductase (ipdp), EC 1.17.1.2
   H+ + 1-hydroxy-2-methyl-2-(E)-butenyl 4-diphosphate + NADH => H2O + Isopentenyl diphosphate + NAD+  (cytosol)
   Genes: YP_002344292.1 or YP_002344293.1

70. 3-methyl-2-oxobutanoate hydroxymethyltransferase, EC 2.1.2.11
   3-Methyl-2-oxobutanoate + H2O + 5,10-Methylenetetrahydrofolate => 2-Dehydropantoate + 5,6,7,8-Tetrahydrofolate  (cytosol)
   Genes: YP_002343736.1

71. 2-dehydropantoate 2-reductase, EC 1.1.1.169
   2-Dehydropantoate + H+ + NADPH => NADP+ + (R)-Pantoate  (cytosol)
   Genes: YP_002344061.1

72. NAD diphosphatase, EC 3.6.1.9
   H2O + NAD+ => AMP + 2 H+ + NMN  (cytosol)
   Genes: YP_002344016.1

73. Nicotinamide-nucleotide adenylyltransferase, EC 2.7.7.18
   ATP + H+ + NMN => NAD+ + Diphosphate  (cytosol)
   Genes: YP_002344787.1

74. NAD kinase, EC 2.7.1.23
   ATP + NAD+ => ADP + H+ + NADP+  (cytosol)
   Genes: YP_002344070.1

75. NAD synthase (nh3), EC 6.3.1.5
   ATP + Deamino-NAD+ + Ammonium => AMP + H+ + NAD+ + Diphosphate  (cytosol)
   Genes: YP_002344217.1

76. Nicotinamidase, EC 3.5.1.19
   H2O + Nicotinamide => Nicotinate + Ammonium  (cytosol)
   Genes: YP_002343579.1

77. Coproporphyrinogen oxidase (O2 required), EC 1.3.3.3
   Coproporphyrinogen III + 2 H+ + O2 => 2 CO2 + 2 H2O + Protoporphyrinogen IX  (cytosol)
   Genes: YP_002343800.1 or (YP_002344010.1 and YP_002344387.1)

78. Protoporphyrinogen oxidase (aerobic), EC 1.3.3.4
   1.5 O2 + Protoporphyrinogen IX => 3 H2O + Protoporphyrin  (cytosol)
   Genes: YP_002343799.1 or YP_002344140.1

79. Ferrochelatase, EC 4.99.1.1
   Fe2+ + Protoporphyrin => 2 H+ + Protoheme  (cytosol)
   Genes: YP_002343935.1

80. Glutamate-1-semialdehyde aminotransferase, EC 5.4.3.8
   L-Glutamate 1-semialdehyde <=> 5-Amino-4-oxopentanoate  (cytosol)
   Genes: YP_002344260.1

81. Porphobilinogen synthase, EC 4.2.1.24
   2 5-Amino-4-oxopentanoate => H+ + 2 H2O + Porphobilinogen  (cytosol)
   Genes: YP_002344390.1

82. Hydroxymethylbilane synthase, EC 4.3.1.8
   H2O + 4 Porphobilinogen => Hydroxymethylbilane + 4 Ammonium  (cytosol)
   Genes: YP_002343976.1

83. Uroporphyrinogen-III synthase, EC 4.2.1.75
   Hydroxymethylbilane => H2O + Uroporphyrinogen III  (cytosol)
   Genes: YP_002344473.1

84. Uroporphyrinogen decarboxylase (uroporphyrinogen III), EC 4.1.1.37
   4 H+ + Uroporphyrinogen III => 4 CO2 + Coproporphyrinogen III  (cytosol)
   Genes: YP_002344634.1

85. Glutamyl-tRNA reductase, EC 1.2.1.70
   L-Glutamyl-tRNA(Glu) + H+ + NADPH => L-Glutamate 1-semialdehyde + NADP+ + TRNA (Glu)  (cytosol)
   Genes: YP_002343973.1

86. Glutamyl-tRNA synthetase, EC 6.1.1.24
   ATP + L-Glutamate + TRNA (Glu) => AMP + L-Glutamyl-tRNA(Glu) + Diphosphate  (cytosol)
   Genes: YP_002344252.1 and YP_002344678.1

Subsystem: Cofactor and Prosthetic Group Biosynthesis